gapseq_com (YunliEricHsieh/IMIC): phenylacetate degradation I (aerobic)
Organism: an organism or community that the file does not name
3 reactions and 5 genes.
The model file names no subsystems; reactions are grouped by the subsystem or pathway that their identifiers have in BiGG, VMH, KEGG or MetaCyc, so a group may be only a fragment of its pathway.

1. Phenylacetate:CoA ligase
   ATP-c0 + CoA-c0 + PACT-c0 -> 2 H+-c0 + PPi-c0 + Phenylacetyl-CoA-c0 + AMP-c0  (c 8)
   Genes: HLX50_04495 or HLX50_04930 or HLX50_19460

2. 3-Hydroxypropionyl-CoA hydro-lyase
   3-Hydroxypropanoyl-CoA-c0 -> Acrylyl-CoA-c0 + H2O-c0  (c 8)
   Genes: HLX50_09245

3. 3-Hydroxypropionyl-CoA hydro-lyase
   Acrylyl-CoA-c0 + H2O-c0 -> 3-Hydroxypropanoyl-CoA-c0  (c 8)
   Genes: HLX50_07975